blankName (saracardoso/Metabolic_Models): Heme synthesis
Organism: Homo sapiens
4 reactions and 2 genes.

reaction | equation | compartment | EC | gene rule | PMID
MAR01643: Protoporphyrinogen Oxidase, Mitochondrial | 3 O2 + 2 protoporphyrinogen IX → 6 H2O + 2 protoporphyrin | mitochondria | 1.3.3.4 | PPOX | 8771201
MAR01044: Ferrochelatase, Mitochondrial | Fe2+ + protoporphyrin → 2 H+ + heme | mitochondria | 4.99.1.1 | FECH | 7983009
MAR11316: Protoporphyrinogen Oxidase (Aerobic) | 1.5 O2 + protoporphyrinogen IX → 3 H2O + protoporphyrin | cytosol | - | - | 21749716
MAR11406: Ferrochelatase, Cytosol | Fe2+ + protoporphyrin → 2 H+ + heme | cytosol | - | - | 21749716 Closed in the default model.